Path2Models BMID000000142400: Glycolysis / Gluconeogenesis
Organism: Enterococcus casseliflavus EC20
41 reactions and 64 genes.
The model assigns no subsystems; reactions are grouped by the KEGG pathway of their KEGG reaction, so a group may be only a fragment of its pathway. Arrows are two-way because the pipeline did not curate directions.

1. D-fructose-1,6-bisphosphate D-glyceraldehyde-3-phosphate-lyase (glycerone-phosphate-forming) (MNXR2184_i), EC 4.1.2.13
   D-fructofuranose 1,6-bisphosphate(4-) ⇌ D-glyceraldehyde 3-phosphate + glycerone phosphate  (intracellular)
   Genes: ECBG_00324 or ECBG_02364 or ECBG_02516 or ECBG_02576

2. D-glyceraldehyde-3-phosphate:NAD+ oxidoreductase (phosphorylating) (MNXR2549_i), EC 1.2.1.12, 1.2.1.13, 1.2.1.59
   H(+) + NADH(2-) + 3-phosphonato-D-glyceroyl phosphate(4-) ⇌ D-glyceraldehyde 3-phosphate + NAD(+) + phosphate  (intracellular)
   Genes: ECBG_01050 or ECBG_02773

3. D-glyceraldehyde-3-phosphate aldose-ketose-isomerase (MNXR5115_i), EC 5.3.1.1
   glycerone phosphate ⇌ D-glyceraldehyde 3-phosphate  (intracellular)
   Genes: ECBG_02363 or ECBG_02775

4. D-glyceraldehyde-3-phosphate:NADP+ oxidoreductase (phosphorylating) (MNXR2550_i), EC 1.2.1.13, 1.2.1.59
   H(+) + 3-phosphonato-D-glyceroyl phosphate(4-) + NADPH ⇌ NADP(+) + D-glyceraldehyde 3-phosphate + phosphate  (intracellular)
   Genes: ECBG_01050 or ECBG_02773

5. Ethanol:NADP+ oxidoreductase (MNXR649_i), EC 1.1.1.1, 1.1.1.184, 1.1.1.191, 1.1.1.2, 1.1.1.21, 1.1.1.215, 1.1.1.263, 1.1.1.265, 1.1.1.283, 1.1.1.71, 1.1.1.72, 1.1.1.79, 1.1.1.91
   H(+) + NADPH + acetaldehyde ⇌ ethanol + NADP(+)  (intracellular)
   Genes: ECBG_00351 or ECBG_01601

6. ethanol:NAD+ oxidoreductase (MNXR648_i), EC 1.1.1.1, 1.1.1.6, 1.1.1.71, 1.1.1.78
   H(+) + NADH(2-) + acetaldehyde ⇌ ethanol + NAD(+)  (intracellular)
   Genes: ECBG_00351 or ECBG_01601

7. ethanol:cytochrome c oxidoreductase (MNXR59803_i), EC 1.1.2.8
   2 H(+) + 2 ferrocytochrome c + acetaldehyde ⇌ 2 ferricytochrome c + ethanol  (intracellular)
   Genes: ECBG_00351 or ECBG_01601

8. ethanol:cytochrome c oxidoreductase (MNXR61040_i), EC 1.1.2.7
   2 H(+) + 2 a reduced cytochrome cL + acetaldehyde ⇌ ethanol + 2 Cytochrome cL  (intracellular)
   Genes: ECBG_00351 or ECBG_01601

9. (S)-Lactate:NAD+ oxidoreductase (MNXR3215_i), EC 1.1.1.27
   H(+) + NADH(2-) + pyruvate ⇌ (S)-lactate + NAD(+)  (intracellular)
   Genes: ECBG_00130 or ECBG_03156

10. enzyme N6-(dihydrolipoyl)lysine:NAD+ oxidoreductase (MNXR60456_i), EC 1.8.1.4
   H(+) + NADH(2-) + Enzyme N6-(lipoyl)lysine ⇌ dihydrolipoylprotein + NAD(+)  (intracellular)
   Genes: ECBG_02161 or ECBG_02158 or ECBG_02159 or ECBG_02160 or ECBG_02479 or ECBG_02480 or ECBG_02481

11. acetyl-CoA:enzyme N6-(dihydrolipoyl)lysine S-acetyltransferase (MNXR15075_i), EC 2.3.1.12
   dihydrolipoylprotein + acetyl-CoA(4-) ⇌ CoA + [Dihydrolipoyllysine-residue acetyltransferase] S-acetyldihydrolipoyllysine  (intracellular)
   Genes: ECBG_02160 or ECBG_02481 or ECBG_02158 or ECBG_02159 or ECBG_02161 or ECBG_02479 or ECBG_02480

12. R03270 (MNXR59470_i), EC 1.2.4.1
   H(+) + [Dihydrolipoyllysine-residue acetyltransferase] S-acetyldihydrolipoyllysine + Thiamine diphosphate ⇌ 2-Hydroxyethyl-ThPP + Enzyme N6-(lipoyl)lysine  (intracellular)
   Genes: ECBG_02158 or ECBG_02159 or ECBG_02479 or ECBG_02480 or ECBG_02160 or ECBG_02161 or ECBG_02481

13. pyruvate:thiamin diphosphate acetaldehydetransferase (decarboxylating) (MNXR59103_i), EC 1.2.4.1, 2.2.1.6, 4.1.1.1
   H(+) + H(+) + pyruvate + Thiamine diphosphate ⇌ CO(2) + 2-Hydroxyethyl-ThPP  (intracellular)
   Genes: ECBG_02158 or ECBG_02159 or ECBG_02479 or ECBG_02480 or ECBG_01326 or ECBG_01826 or ECBG_01827 or ECBG_02160 or ECBG_02161 or ECBG_02481

14. ATP:oxaloacetate carboxy-lyase (transphosphorylating;phosphoenolpyruvate-forming) (MNXR4383_i), EC 4.1.1.49
   CO(2) + ADP + phosphoenolpyruvate ⇌ ATP + oxaloacetate  (intracellular)
   Genes: ECBG_02169

15. GTP:oxaloacetate carboxy-lyase (adding GTP;phosphoenolpyruvate-forming) (MNXR55831_i), EC 4.1.1.32
   H(+) + oxaloacetate + GTP ⇌ CO(2) + GDP(2-) + phosphoenolpyruvate  (intracellular)
   Genes: ECBG_02169

16. pyruvate:ferredoxin 2-oxidoreductase (CoA-acetylating) (MNXR56605_i), EC 1.2.7.-, 1.2.7.1
   H(+) + CO(2) + reduced ferredoxin + acetyl-CoA(4-) ⇌ CoA + oxidized ferredoxin + pyruvate  (intracellular)
   Genes: ECBG_00900 or ECBG_01967 or ECBG_02158 or ECBG_02159 or ECBG_02160 or ECBG_02161 or ECBG_02479 or ECBG_02480 or ECBG_02481 or ECBG_00826

17. ATP:pyruvate 2-O-phosphotransferase (MNXR4545_i), EC 2.7.1.40
   pyruvate + ATP ⇌ H(+) + ADP + phosphoenolpyruvate  (intracellular)
   Genes: ECBG_02946

18. 2-phospho-D-glycerate hydro-lyase (phosphoenolpyruvate-forming) (MNXR1898_i), EC 4.2.1.11
   H2O + phosphoenolpyruvate ⇌ 2-phospho-D-glycerate  (intracellular)
   Genes: ECBG_02776

19. 2-Phospho-D-glycerate 2,3-phosphomutase (MNXR4195_i), EC 5.4.2.1, 5.4.2.4
   3-phospho-D-glycerate ⇌ 2-phospho-D-glycerate  (intracellular)
   Genes: ECBG_00072 or ECBG_01377 or ECBG_02014 or ECBG_02199 or ECBG_02217

20. ITP:oxaloacetate carboxy-lyase (adding ITP; phosphoenolpyruvate-forming) (MNXR57656_i), EC 4.1.1.32, 4.1.1.49
   H(+) + CO(2) + phosphoenolpyruvate + IDP ⇌ ITP(3-) + oxaloacetate  (intracellular)
   Genes: ECBG_02169

21. ATP:D-fructose-6-phosphate 1-phosphotransferase (MNXR39694_i), EC 2.7.1.11
   H(+) + D-fructofuranose 1,6-bisphosphate(4-) + ADP ⇌ ATP + beta-D-fructofuranose 6-phosphate(2-)  (intracellular)
   Genes: ECBG_02945 or ECBG_01233

22. D-Fructose-1,6-bisphosphate 1-phosphohydrolase (MNXR39683_i), EC 3.1.3.11
   H2O + D-fructofuranose 1,6-bisphosphate(4-) ⇌ beta-D-fructofuranose 6-phosphate(2-) + phosphate  (intracellular)
   Genes: ECBG_01233 or ECBG_02945

23. alpha-D-Glucose 6-phosphate ketol-isomerase (MNXR35757_i), EC 5.3.1.9
   beta-D-fructofuranose 6-phosphate(2-) ⇌ alpha-D-glucose 6-phosphate(2-)  (intracellular)
   Genes: ECBG_02929

24. Protein-N(pai)-phosphohistidine:sugar N(pai)-phosphotransferase (MNXR15133_i), EC 2.7.1.69
   2 H(+) + alpha-D-glucose 6-phosphate(2-) + Protein histidine ⇌ D-glucopyranose + Protein N(pi)-phospho-L-histidine  (intracellular)
   Genes: ECBG_00074 or ECBG_02086 or ECBG_02340

25. Protein-N(pai)-phosphohistidine:sugar N(pai)-phosphotransferase (MNXR15929_i), EC 2.7.1.69
   2 H(+) + arbutin 6-phosphate + Protein histidine ⇌ hydroquinone O-beta-D-glucopyranoside + Protein N(pi)-phospho-L-histidine  (intracellular)
   Genes: ECBG_00074 or ECBG_02340 or ECBG_02345

26. Protein-N(pai)-phosphohistidine:sugar N(pai)-phosphotransferase (MNXR59641_i), EC 2.7.1.69
   2 H(+) + salicin-6-phosphate + Protein histidine ⇌ salicin + Protein N(pi)-phospho-L-histidine  (intracellular)
   Genes: ECBG_00074 or ECBG_02340

27. alpha-D-Glucose 1-phosphate 1,6-phosphomutase (MNXR34277_i), EC 5.4.2.10, 5.4.2.2, 5.4.2.5, 5.4.2.6, 5.4.2.8
   alpha-D-glucose 6-phosphate(2-) ⇌ alpha-D-glucose 1-phosphate(2-)  (intracellular)
   Genes: ECBG_00703

28. alpha-D-Glucose 6-phosphate ketol-isomerase (MNXR6501_i), EC 5.1.3.15, 5.3.1.9
   alpha-D-glucose 6-phosphate(2-) ⇌ beta-D-glucose 6-phosphate(2-)  (intracellular)
   Genes: ECBG_02929

29. D-glucose-6-phosphate aldose-ketose-isomerase (MNXR31472_i), EC 5.3.1.9
   beta-D-fructofuranose 6-phosphate(2-) ⇌ beta-D-glucose 6-phosphate(2-)  (intracellular)
   Genes: ECBG_02929

30. ATP:beta-D-glucose 6-phosphotransferase (MNXR5673_i), EC 2.7.1.1, 2.7.1.2
   H(+) + beta-D-glucose 6-phosphate(2-) + ADP ⇌ beta-D-glucose + ATP  (intracellular)
   Genes: ECBG_01852

31. D-glucose 1-epimerase (MNXR6549_i), EC 5.1.3.3
   beta-D-glucose ⇌ alpha-D-glucose  (intracellular)
   Genes: ECBG_02520 or ECBG_02861

32. ATP:alpha-D-glucose 6-phosphotransferase (MNXR14890_i), EC 2.7.1.1, 2.7.1.2
   H(+) + alpha-D-glucose 6-phosphate(2-) + ADP ⇌ ATP + alpha-D-glucose  (intracellular)
   Genes: ECBG_01852

33. alpha-D-Glucose 6-phosphate phosphohydrolase (MNXR14892_i), EC 3.1.3.9
   H2O + alpha-D-glucose 6-phosphate(2-) ⇌ phosphate + alpha-D-glucose  (intracellular)
   Genes: ECBG_01852

34. Polyphosphate:D-glucose 6-phosphotransferase (MNXR14977_i), EC 2.7.1.63
   an oligophosphate + alpha-D-glucose ⇌ an oligophosphate + alpha-D-glucose 6-phosphate(2-)  (intracellular)
   Genes: ECBG_01852

35. Polyphosphate:D-glucose 6-phosphotransferase (MNXR14975_i), EC 2.7.1.63
   beta-D-glucose + an oligophosphate ⇌ an oligophosphate + beta-D-glucose 6-phosphate(2-)  (intracellular)
   Genes: ECBG_01852

36. Arbutin 6-phosphate glucohydrolase (MNXR15930_i), EC 3.2.1.86
   H2O + arbutin 6-phosphate ⇌ hydroquinone + beta-D-glucose 6-phosphate(2-)  (intracellular)
   Genes: ECBG_00162 or ECBG_00180 or ECBG_00181 or ECBG_00555 or ECBG_00599 or ECBG_00698 or ECBG_00699 or ECBG_01207 or ECBG_01213 or ECBG_01291 or ECBG_01295 or ECBG_01302 or ECBG_01652 or ECBG_01689 or ECBG_02446 or ECBG_02450 or ECBG_02607 or ECBG_03064 or ECBG_04215

37. Salicin 6-phosphate glucohydrolase (MNXR54928_i), EC 3.2.1.86
   H2O + salicin-6-phosphate ⇌ salicyl alcohol + beta-D-glucose 6-phosphate(2-)  (intracellular)
   Genes: ECBG_00162 or ECBG_00180 or ECBG_00181 or ECBG_00555 or ECBG_00599 or ECBG_00698 or ECBG_00699 or ECBG_01207 or ECBG_01213 or ECBG_01291 or ECBG_01295 or ECBG_01302 or ECBG_01652 or ECBG_01689 or ECBG_02446 or ECBG_02450 or ECBG_02607 or ECBG_03064 or ECBG_04215

38. ADP:D-glucose 6-phosphotransferase (MNXR18585_i), EC 2.7.1.147
   H(+) + AMP + beta-D-glucose 6-phosphate(2-) ⇌ beta-D-glucose + ADP  (intracellular)
   Genes: ECBG_01852

39. ADP:D-glucose 6-phosphotransferase (MNXR18584_i), EC 2.7.1.147
   H(+) + AMP + alpha-D-glucose 6-phosphate(2-) ⇌ ADP + alpha-D-glucose  (intracellular)
   Genes: ECBG_01852

40. ADP:D-fructose-6-phosphate 1-phosphotransferase (MNXR39702_i), EC 2.7.1.146
   H(+) + AMP + D-fructofuranose 1,6-bisphosphate(4-) ⇌ ADP + beta-D-fructofuranose 6-phosphate(2-)  (intracellular)
   Genes: ECBG_01233 or ECBG_02945

41. ATP:3-phospho-D-glycerate 1-phosphotransferase (MNXR4189_i), EC 2.7.2.3
   3-phosphonato-D-glyceroyl phosphate(4-) + ADP ⇌ 3-phospho-D-glycerate + ATP  (intracellular)
   Genes: ECBG_02774